ajugose biosynthesis II (galactinol-independent) in Phocaeicola plebeius DSM 17135
Subsystem of Generated by homology with MetaCyc database (JunGeng/Microbiota-D3), a genome-scale metabolic model of Phocaeicola plebeius DSM 17135. It holds 3 reactions and 2 genes.

reaction | equation | compartment | EC | gene rule | PMID
RXN-8287: stachyose synthase | 2 raffinose -> stachyose + sucrose | system | - | BACPLE_RS11455 or WP_148374611.1 | -
RXN-8286: verbascose synthase | 2 stachyose -> raffinose + verbascose | system | - | BACPLE_RS11455 or WP_148374611.1 | -
RXN-8285: ajugose synthase | 2 verbascose -> stachyose + ajugose | system | - | BACPLE_RS11455 or WP_148374611.1 | -